# Vitamin B6 metabolism - Bifidobacterium bifidum PRL2010
KEGG pathway bbp00750
Organism: Bifidobacterium bifidum PRL2010 (Prokaryotes > Bacteria > Actinomycetota > Bifidobacterium)
Genes are placed on KEGG's reference pathway by orthology. The organism may not use every step.
Class: Metabolism > Metabolism of cofactors and vitamins

Reactions
  2-Oxo-3-hydroxy-4-phosphobutanoate <=> O-Phospho-4-hydroxy-L-threonine. O-Phospho-4-hydroxy-L-threonine + 2-Oxoglutarate <=> 2-Oxo-3-hydroxy-4-phosphobutanoate + L-Glutamate (R05085, EC 2.6.1.52). Catalysed by phosphoserine aminotransferase: serC (BBPR_1482).
  D-Ribose 5-phosphate + D-Glyceraldehyde 3-phosphate + L-Glutamine => Pyridoxal phosphate. D-Ribose 5-phosphate + D-Glyceraldehyde 3-phosphate + L-Glutamine <=> Pyridoxal phosphate + L-Glutamate + 3 H2O + Orthophosphate (R10089, EC 4.3.3.6). Catalysed by pyridoxal 5'-phosphate synthase pdxS subunit: BBPR_0375; pyridoxal 5'-phosphate synthase pdxT subunit: BBPR_0376.
  O-Phospho-4-hydroxy-L-threonine => 4-Hydroxy-L-threonine. O-Phospho-4-hydroxy-L-threonine + H2O <=> 4-Hydroxy-L-threonine + Orthophosphate (R05086, EC 4.2.3.1). Catalysed by threonine synthase: thrC (BBPR_1130).
  Pyridoxal => Pyridoxal phosphate. ATP + Pyridoxal <=> ADP + Pyridoxal phosphate (R00174, EC 2.7.1.35). Catalysed by pyridoxine kinase: BBPR_1216.
  Pyridoxine => Pyridoxine phosphate. ATP + Pyridoxine <=> ADP + Pyridoxine phosphate (R01909, EC 2.7.1.35). Catalysed by pyridoxine kinase: BBPR_1216.
  Pyridoxamine => Pyridoxamine phosphate. ATP + Pyridoxamine <=> ADP + Pyridoxamine phosphate (R02493, EC 2.7.1.35). Catalysed by pyridoxine kinase: BBPR_1216.

Modules complete in this genome
  Pyridoxal phosphate biosynthesis, R5P + glyceraldehyde-3P + glutamine => pyridoxal-P (M00916)
